filtered-Reactions.tbl (DriesClose/Validation-PaRMMoSaHN): L-lysine degradation I
Organism: an organism or community that the file does not name
3 reactions and 1 gene.

1. L-lysine carboxy-lyase (cadaverine-forming) (rxn00322_c0), EC 4.1.1.18
   H+ + L-Lysine => CO2 + Cadaverine  (cytosol)
   KEGG R00462; MetaNetX MNXR101256

2. putrescine:2-oxoglutarate aminotransferase (rxn00856_c0), EC 2.6.1.82
   2-Oxoglutarate + Putrescine => L-Glutamate + 4-Aminobutanal  (cytosol)
   Genes: EGBHEG_09505
   KEGG R01155; MetaNetX MNXR103337

3. rxn05118 (rxn05118_c0), EC 2.6.1.82
   4-Aminobutanal <=> H2O + 1-Pyrroline  (cytosol)
   Genes: EGBHEG_09505
   KEGG R07408; MetaNetX MNXR103470